Lactobacillus aviarius strain UMNLAv3 (Tjmoutinho/Lactobacillus): Ubiquinone and other terpenoid-quinone biosynthesis
Organism: Ligilactobacillus aviarius
7 reactions and 1 gene.
The model file names no subsystems; reactions are grouped by the subsystem or pathway that their identifiers have in BiGG, VMH, KEGG or MetaCyc, so a group may be only a fragment of its pathway.

reaction | equation | compartment | EC | gene rule | PMID
rxn00527_c: L-Tyrosine:2-oxoglutarate aminotransferase | 2-Oxoglutarate + L-Tyrosine <=> L-Glutamate + p-hydroxyphenylpyruvate | cytosol | 2.6.1.1, 2.6.1.5, 2.6.1.57 | 1606__SBML_DOT6SBML_DOT__peg_._1112 | -
rxn03395_c: S-adenosyl-L-methionine:3-(all-trans-octaprenyl)benzene-1,2-diol 2-O-methyltransferase | S-Adenosyl-L-methionine + 2-Octaprenyl-6-hydroxyphenol => S-Adenosyl-homocysteine + H+ + 2-Octaprenyl-6-methoxyphenol | cytosol | 2.1.1.222 | - | -
rxn03893_c: all-trans-octaprenyl-diphosphate:4-hydroxybenzoate 3-octaprenyltransferase | 4-Hydroxybenzoate + Farnesylfarnesylgeraniol => PPi + H+ + 3-Octaprenyl-4-hydroxybenzoate | cytosol | 2.5.1.-, 2.5.1.39 | - | -
rxn03393_c: 3-octaprenyl-4-hydroxybenzoate carboxy-lyase | H+ + 3-Octaprenyl-4-hydroxybenzoate => CO2 + 2-Octaprenylphenol | cytosol | 4.1.1.- | - | -
rxn03397_c | S-Adenosyl-L-methionine + 2-Octaprenyl-6-methoxy-1,4-benzoquinone => S-Adenosyl-homocysteine + H+ + 2-Octaprenyl-3-methyl-6-methoxy-1,4-benzoquinone | cytosol | 2.1.1.201 | - | -
rxn04139_c: 2-Octaprenyl-3-methyl-6-methoxy-1,4-benzoquinone ,NADPH2:oxygen oxidoreductase | NADPH + O2 + H+ + 2-Octaprenyl-3-methyl-6-methoxy-1,4-benzoquinone => H2O + NADP + 2-Octaprenyl-3-methyl-5-hydroxy-6-methoxy-1,4-benzoquinone | cytosol | 1.14.13.- | - | -
rxn11946_c: 3-demethylubiquinone-9 3-o-methyltransferase | S-Adenosyl-L-methionine + 2-Octaprenyl-3-methyl-5-hydroxy-6-methoxy-1,4-benzoquinone => S-Adenosyl-homocysteine + H+ + Ubiquinone-8 | cytosol | 2.1.1.64 | - | -